Cardiolipin Biosynthesis CL(i-16:0/a-17:0/18:2(9Z,11Z)/i-24:0) (PW436029)

Organism: Mus musculus
Category: Metabolic
Propagated by homology from PW374995

Description:
Cardiolipin (CL) is an important component of the inner mitochondrial membrane where it constitutes about 20% of the total lipid composition. It is essential for the optimal function of numerous enzymes that are involved in mitochondrial energy metabolism (Wikipedia). Cardiolipin biosynthesis occurs mainly in the mitochondria, but there also exists an alternative synthesis route for CDP-diacylglycerol that takes place in the endoplasmic reticulum. This second route may supplement this pathway. All membrane-localized enzymes are coloured dark green in the image. First, dihydroxyacetone phosphate (or glycerone phosphate) from glycolysis is used by the cytosolic enzyme glycerol-3-phosphate dehydrogenase [NAD(+)] to synthesize sn-glycerol 3-phosphate. Second, the mitochondrial outer membrane enzyme glycerol-3-phosphate acyltransferase esterifies an acyl-group to the sn-1 position of sn-glycerol 3-phosphate to form 1-acyl-sn-glycerol 3-phosphate (lysophosphatidic acid or LPA). Third, the enzyme 1-acyl-sn-glycerol-3-phosphate acyltransferase converts LPA into phosphatidic acid (PA or 1,2-diacyl-sn-glycerol 3-phosphate) by esterifying an acyl-group to the sn-2 position of the glycerol backbone. PA is then transferred to the inner mitochondrial membrane to continue cardiolipin synthesis. Fourth, magnesium-dependent phosphatidate cytidylyltransferase catalyzes the conversion of PA into CDP-diacylglycerol. Fifth, CDP-diacylglycerol--glycerol-3-phosphate 3-phosphatidyltransferase synthesizes phosphatidylglycerophosphate (PGP). Sixth, phosphatidylglycerophosphatase and protein-tyrosine phosphatase dephosphorylates PGP to form phosphatidylglycerol (PG). Last, cardiolipin synthase catalyzes the synthesis of cardiolipin by transferring a phosphatidyl group from a second CDP-diacylglycerol to PG. It requires a divalent metal cation cofactor.

Reactions among these elements:
1. Dihydroxyacetone phosphate + NADH => Glycerol 3-phosphate + NAD; catalysed by Glycerol-3-phosphate dehydrogenase [NAD(+)], cytoplasmic (Gpd1)

Proteins:
Glycerol-3-phosphate dehydrogenase [NAD(+)], cytoplasmic (Gpd1, P13707); Glycerol-3-phosphate dehydrogenase [NAD(+)], cytoplasmic (Gpd1, Q5DTS5); 1-Acyl-sn-glycerol-3-phosphate acyltransferase epsilon (Agpat5, Q9D1E8); 1-acyl-sn-glycerol-3-phosphate acyltransferase epsilon (Agpat5, Q8CGN6); Phosphatidate cytidylyltransferase 2 (Cds2, Q99L43); Phosphatidate cytidylyltransferase 2 (Cds2, Q6NSU1); CDP-diacylglycerol--glycerol-3-phosphate 3-phosphatidyltransferase, mitochondrial (Pgs1, Q8BHF7); CDP-diacylglycerol--glycerol-3-phosphate 3-phosphatidyltransferase, mitochondrial (Pgs1, Q8R4R7); Phosphatidylglycerophosphatase and protein-tyrosine phosphatase 1 (Ptpmt1, Q66GT5); Phosphatidylglycerophosphatase and protein-tyrosine phosphatase 1 (Ptpmt1, Q9D622); Glycerol-3-phosphate acyltransferase; Cardiolipin synthase

Genes in the diagram:
Gpam, Crls1

Metabolites:
Anteisoheptadecanoyl-CoA; CDP-DG(18:2(9Z,11Z)/i-24:0); CDP-DG(i-16:0/a-17:0); Coenzyme A; Cytidine monophosphate; Cytidine triphosphate; Dihydroxyacetone phosphate; Glycerol 3-phosphate; Hydrogen Ion; Isohexadecanoyl-CoA; NAD; NADH; PG(16:0/16:0); Phosphate; Pyrophosphate; Water